One subsystem of 512314.0 (lanl/friendlyNets), a genome-scale metabolic model of uncultured Roseburia sp.: 9 reactions and 11 genes.
The model file names no subsystems; reactions are grouped by the subsystem or pathway that their identifiers have in BiGG, VMH, KEGG or MetaCyc, so a group may be only a fragment of its pathway.

reaction | equation | compartment | EC | gene rule | PMID
Octanoyl-CoA:oxygen 2-oxidoreductase | Octanoyl-CoA + FAD + H+ ⇌ (2E)-Octenoyl-CoA + FADH2 | cytosol | 1.3.3.6, 1.3.99.-, 1.3.99.13 | SCI70891.1 | -
(S)-3-Hydroxybutanoyl-CoA:NAD+ oxidoreductase | NAD + (S)-3-Hydroxybutyryl-CoA ⇌ NADH + H+ + Acetoacetyl-CoA | cytosol | 1.1.1.211, 1.1.1.35 | SCI18341.1 or SCI71040.1 or SCI55269.1 or SCI55149.1 or SCI11312.1 | -
Acetyl-CoA:acetyl-CoA C-acetyltransferase | 2 Acetyl-CoA ⇌ CoA + Acetoacetyl-CoA | cytosol | 2.3.1.9 | SCI18657.1 or SCI78080.1 or SCI11526.1 or SCI67047.1 or SCI55116.1 or SCI18657.1 or SCI78080.1 or SCI11526.1 or SCI67047.1 or SCI55116.1 | -
Lauroyl-CoA:(acceptor) 2,3-oxidoreductase | Lauroyl-CoA + FAD + H+ ⇌ (2E)-Dodecenoyl-CoA + FADH2 | cytosol | 1.3.3.6, 1.3.99.-, 1.3.99.13 | SCI70891.1 | -
Decanoyl-CoA:(acceptor) 2,3-oxidoreductase | Decanoyl-CoA + FAD + H+ ⇌ FADH2 + (2E)-Decenoyl-CoA | cytosol | 1.3.3.6, 1.3.99.-, 1.3.99.13 | SCI70891.1 | -
Palmitoyl-CoA:oxygen 2-oxidoreductase | FAD + H+ + Palmitoyl-CoA ⇌ FADH2 + (2E)-Hexadecenoyl-CoA | cytosol | 1.3.3.6, 1.3.8.9, 1.3.99.- | SCI70891.1 | -
Hexanoyl-CoA:(acceptor) 2,3-oxidoreductase | FAD + H+ + Hexanoyl-CoA ⇌ (2E)-Hexenoyl-CoA + FADH2 | cytosol | 1.3.3.6, 1.3.8.1, 1.3.99.- | SCI70891.1 | -
(S)-3-Hydroxybutanoyl-CoA hydro-lyase | (S)-3-Hydroxybutyryl-CoA ⇌ H2O + Crotonyl-CoA | cytosol | 4.2.1.-, 4.2.1.17, 4.2.1.55 | SCI18341.1 or SCI71040.1 or SCI55269.1 | -
Butanoyl-CoA:oxygen 2-oxidoreductase | Crotonyl-CoA + FADH2 → FAD + H+ + Butyryl-CoA | cytosol | 1.3.3.6, 1.3.8.1, 1.3.99.- | SCI70891.1 | -

Subsystem: Fatty Acid Degradation